Path2Models BMID000000142324: Cyanoamino acid metabolism
Organism: Borrelia garinii BgVir
1 reaction and 1 gene.
The model assigns no subsystems; reactions are grouped by the KEGG pathway of their KEGG reaction, so a group may be only a fragment of its pathway. Arrows are two-way because the pipeline did not curate directions.

1. 5,10-Methylenetetrahydrofolate:glycine hydroxymethyltransferase, EC 2.1.2.1
   (6R)-5,10-methylenetetrahydrofolate + H2O + glycine <=> L-serine + (6S)-5,6,7,8-tetrahydrofolate  (intracellular)
   Genes: glyA